2702.457 (emmamglass/bacterialvaginosis_interactions): Glycolysis / Gluconeogenesis
Organism: Gardnerella vaginalis
10 reactions and 9 genes.
The model file names no subsystems; reactions are grouped by the subsystem or pathway that their identifiers have in BiGG, VMH, KEGG or MetaCyc, so a group may be only a fragment of its pathway.
The model names genes by KEGG entries, such as gva:HMPREF0424_0907. These are probably homologs, not this organism's own genes.

1. Triosephosphate Isomerase, EC 5.3.1.1
   Glyceraldehyde3-phosphate <-> Glycerone-phosphate  (cytosol)
   Genes: gva:HMPREF0424_0907 or tgy:X802_05030

2. (S)-Lactate:NAD+ oxidoreductase, EC 1.1.1.27
   NAD + L-Lactate <-> NADH + Pyruvate + H+  (cytosol)
   Genes: gva:HMPREF0424_0663

3. pyruvate dehydrogenase E1 component alpha subunit, EC 1.2.4.1, 2.2.1.6, 4.1.1.1
   Pyruvate + TPP + H+ -> CO2 + 2-Hydroxyethyl-ThPP  (cytosol)
   Genes: gva:HMPREF0424_1043

4. 2-Phospho-D-glycerate 2,3-phosphomutase, EC 5.4.2.1, 5.4.2.11, 5.4.2.12
   3-Phosphoglycerate <-> 2-Phospho-D-glycerate  (cytosol)
   Genes: btp:D805_1366

5. 14-3-2-protein, EC 4.2.1.11
   2-Phospho-D-glycerate <-> Phosphoenolpyruvate + H2O  (cytosol)
   Genes: gva:HMPREF0424_0662

6. RXN-6182, EC 5.3.1.9
   6-O-phosphonato-alpha-D-glucopyranose <-> 6-O-phosphonato-beta-D-fructofuranose  (cytosol)
   Genes: gva:HMPREF0424_0343

7. Phosphoglucomutase, EC 5.4.2.2, 5.4.2.5
   Glucose-1-phosphate <-> D-glucose-6-phosphate  (cytosol)
   Genes: salx:SALLE_v1c03860

8. Glucose-6-Phosphate Isomerase, EC 5.1.3.15, 5.3.1.9
   D-glucose-6-phosphate <-> beta-D-Glucose 6-phosphate  (cytosol)
   Genes: gva:HMPREF0424_0343

9. Glucose-6-Phosphate Isomerase, EC 5.3.1.9
   beta-D-Glucose 6-phosphate <-> D-fructose-6-phosphate  (cytosol)
   Genes: gva:HMPREF0424_0343

10. 3-PGK, EC 2.7.2.3
   ATP + 3-Phosphoglycerate <-> 1,3-Bisphospho-D-glycerate + ADP  (cytosol)
   Genes: gvg:HMPREF0421_20767

Genes: gva:HMPREF0424_0907, tgy:X802_05030, gva:HMPREF0424_0663, gva:HMPREF0424_1043, btp:D805_1366, gva:HMPREF0424_0343, salx:SALLE_v1c03860, gva:HMPREF0424_0662, gvg:HMPREF0421_20767